Aminosugar metabolism in Staphylococcus aureus subsp aureus 21342
Subsystem of AGORA2 Staphylococcus aureus subsp aureus 21342, a genome-scale metabolic model of Staphylococcus aureus subsp aureus 21342, version 2.01. It holds 13 reactions and 16 genes.

reaction | equation | compartment | EC | gene rule | PMID
ACNML: N-Acetylneuraminate lyase | N-acetylneuraminate → N-acetyl-D-mannosamine + Pyruvate | cytosol | 4.1.3.3 | SA21342_RS17380 | -
AMANK: N-Acetyl-D-Mannosamine Kinase | N-acetyl-D-mannosamine + ATP → N-acetyl-D-mannosamine 6-phosphate(2-) + ADP + H+ | cytosol | 2.7.1.60 | SA21342_RS17385 | -
AMANAPEr: N-acetylmannosamine 6-phosphate epimerase | N-acetyl-D-mannosamine 6-phosphate(2-) ⇌ N-acetyl-D-glucosamine 6-phosphate(2-) | cytosol | 5.1.3.9 | SA21342_RS17395 | -
AGDC: N-Acetylglucosamine-6-Phosphate Deacetylase | N-acetyl-D-glucosamine 6-phosphate(2-) + H2O → Acetate + D-Glucosamine 6-phosphate | cytosol | 3.5.1.25 | SA21342_RS06795 | -
G6PDA: Glucosamine-6-Phosphate Deaminase | D-Glucosamine 6-phosphate + H2O → D-Fructose 6-phosphate + Ammonium | cytosol | 3.5.99.6 | SA21342_RS15490 | -
GF6PTA: Glutamine-Fructose-6-Phosphate Transaminase | D-Fructose 6-phosphate + L-glutamine → D-Glucosamine 6-phosphate + L-glutamate | cytosol | 2.6.1.16 | 904772.3.2507.peg | -
UAG2EMA: UDP-N-acetyl-D-glucosamine 2-epimerase (Hydrolysis) | H2O + UDP-N-acetyl-alpha-D-glucosamine(2-) ⇌ N-acetyl-D-mannosamine + H+ + UDP | cytosol | 3.2.1.183, 5.1.3.14, 5.1.3.7 | SA21342_RS14250 or SA21342_RS12980 or SA21342_RS14295 | -
UAGDP: UDP-N-Acetylglucosamine Diphosphorylase | N-Acetyl-D-glucosamine 1-phosphate + H+ + UTP → Diphosphate + UDP-N-acetyl-alpha-D-glucosamine(2-) | cytosol | 2.7.7.23 | 904772.3.1506_5_4.peg | -
UAG2E: UDP-N-acetylglucosamine 2-epimerase | UDP-N-acetyl-alpha-D-glucosamine(2-) ⇌ UDP-N-acetyl-D-mannosamine | cytosol | 5.1.3.14 | SA21342_RS12980 or SA21342_RS14250 or SA21342_RS14295 | -
UACMAMAT: beta-1,4-N-acetylmannosaminyltransferase | UDP-N-acetyl-D-mannosamine + Undecaprenyl diphospho N-acetyl-glucosamine ⇌ N-Acetyl-beta-D-mannosaminyl-1,4-N-acetyl-D- glucosaminyldiphosphoundecaprenol + H+ + UDP | cytosol | 2.4.1.187 | SA21342_RS15845 | -
UACMAMO: UDP-N-acetyl-D-mannosamine oxidoreductase | H2O + 2 NAD+ + UDP-N-acetyl-D-mannosamine → 3 H+ + 2 NADH + UDP-N-acetyl-D-mannosaminouronate | cytosol | 1.1.1.336 | SA21342_RS14290 | -
UAG4E: UDP-N-Acetylglucosamine 4-Epimerase | UDP-N-acetyl-alpha-D-glucosamine(2-) ⇌ UDP-N-acetyl-D-galactosamine(2-) | cytosol | 5.1.3.7 | SA21342_RS07415 or SA21342_RS14285 | -
UAGCVT_r: UDP-N-acetylglucosamine 1-carboxyvinyltransferase (EC 2.5.1.7) | Phosphoenolpyruvate + UDP-N-acetyl-alpha-D-glucosamine(2-) ⇌ phosphate + UDP-N-acetyl-3-O-(1-carboxyvinyl)-D-glucosamine | cytosol | 2.5.1.7 | SA21342_RS13050 or SA21342_RS12920 | -